One subsystem of Latilactobacillus_curvatus_ELA204096_testmultiplegenomes (TheMEMOLab/SalmonMicrobialGenomeAtlas_SMGA), a genome-scale metabolic model of Latilactobacillus curvatus: 5 reactions and 5 genes.

1. D-Fructose 1-Phosphate D-Glyceraldehyde-3-Phosphate-Lyase, EC 4.1.2.13
   D-Fructose 1-phosphate <=> Dihydroxyacetone phosphate + D-Glyceraldehyde  (cytosol)
   Genes: Latilactobacillus_curvatus_ELA204096__testmultiplegenomes.RAST.CDS.1588

2. Hexokinase (D-Fructose:ATP), EC 2.7.1.1, 2.7.1.4
   ATP + D-Fructose => ADP + D-Fructose 6-phosphate + H+  (cytosol)
   Genes: Latilactobacillus_curvatus_ELA204096__testmultiplegenomes.RAST.CDS.1612

3. D-Fructose-6-phosphate D-erythrose-4-phosphate-lyase
   D-Fructose 6-phosphate + phosphate => Acetyl phosphate + D-Erythrose 4-phosphate + H2O  (cytosol)
   Genes: Latilactobacillus_curvatus_ELA204096__testmultiplegenomes.RAST.CDS.1074

4. Mannose-6-Phosphate Isomerase, EC 5.3.1.8
   D-Mannose 6-phosphate <=> D-Fructose 6-phosphate  (cytosol)
   Genes: Latilactobacillus_curvatus_ELA204096__testmultiplegenomes.RAST.CDS.554

5. Phosphomannomutase, EC 5.4.2.8
   D-Mannose 1-phosphate <=> D-Mannose 6-phosphate  (cytosol)
   Genes: Latilactobacillus_curvatus_ELA204096__testmultiplegenomes.RAST.CDS.356

Subsystem: Fructose and mannose metabolism